2702.434 (emmamglass/bacterialvaginosis_interactions): D-Glutamine and D-glutamate metabolism
Organism: Gardnerella vaginalis
3 reactions and 4 genes.
The model file names no subsystems; reactions are grouped by the subsystem or pathway that their identifiers have in BiGG, VMH, KEGG or MetaCyc, so a group may be only a fragment of its pathway.
Identifiers like gvg:HMPREF0421_20475 are KEGG genes, often of other species, which seem to stand in for this genome's matching genes.

reaction | equation | compartment | EC | gene rule | PMID
UDP-N-acetylmuramate:L-alanine ligase (ADP-forming) | UDP-MurNAc + ATP + L-Alanine -> ADP + Phosphate + H+ + UDP-N-acetylmuramoyl-L-alanine | cytosol | 6.3.2.8 | gvg:HMPREF0421_20475 | -
UDP-N-acetylmuramoyl-L-alanine:D-glutamate ligase(ADP-forming) | UDP-N-acetylmuramoyl-L-alanine + D-Glutamate + ATP -> UDP-N-acetylmuramoyl-L-alanyl-D-glutamate + ADP + Phosphate + H+ | cytosol | 6.3.2.9 | gvg:HMPREF0421_20472 or teh:GKE56_06805 | -
Glutamate Racemase | L-Glutamate <-> D-Glutamate | cytosol | 5.1.1.3 | gvg:HMPREF0421_20490 | -

Genes: gvg:HMPREF0421_20472, teh:GKE56_06805, gvg:HMPREF0421_20475, gvg:HMPREF0421_20490